Cardiolipin Biosynthesis CL(8:0/8:0/20:0/23:0) (PW290436)

Organism: Homo sapiens
Category: Metabolic

Summary:
Cardiolipin (CL) is an important component of the inner mitochondrial membrane where it constitutes about 20% of the total lipid composition. It is essential for the optimal function of numerous enzymes that are involved in mitochondrial energy metabolism (Wikipedia). Cardiolipin biosynthesis occurs mainly in the mitochondria, but there also exists an alternative synthesis route for CDP-diacylglycerol that takes place in the endoplasmic reticulum. This second route may supplement this pathway. All membrane-localized enzymes are coloured dark green in the image. First, dihydroxyacetone phosphate (or glycerone phosphate) from glycolysis is used by the cytosolic enzyme glycerol-3-phosphate dehydrogenase [NAD(+)] to synthesize sn-glycerol 3-phosphate. Second, the mitochondrial outer membrane enzyme glycerol-3-phosphate acyltransferase esterifies an acyl-group to the sn-1 position of sn-glycerol 3-phosphate to form 1-acyl-sn-glycerol 3-phosphate (lysophosphatidic acid or LPA). Third, the enzyme 1-acyl-sn-glycerol-3-phosphate acyltransferase converts LPA into phosphatidic acid (PA or 1,2-diacyl-sn-glycerol 3-phosphate) by esterifying an acyl-group to the sn-2 position of the glycerol backbone. PA is then transferred to the inner mitochondrial membrane to continue cardiolipin synthesis. Fourth, magnesium-dependent phosphatidate cytidylyltransferase catalyzes the conversion of PA into CDP-diacylglycerol. Fifth, CDP-diacylglycerol--glycerol-3-phosphate 3-phosphatidyltransferase synthesizes phosphatidylglycerophosphate (PGP). Sixth, phosphatidylglycerophosphatase and protein-tyrosine phosphatase dephosphorylates PGP to form phosphatidylglycerol (PG). Last, cardiolipin synthase catalyzes the synthesis of cardiolipin by transferring a phosphatidyl group from a second CDP-diacylglycerol to PG. It requires a divalent metal cation cofactor.

Reactions among these elements:
1. Dihydroxyacetone phosphate + NADH => Glycerol 3-phosphate + NAD; catalyst: Glycerol-3-phosphate dehydrogenase [NAD(+)], cytoplasmic (GPD1)
2. Octanoyl-CoA + Glycerol 3-phosphate => Coenzyme A + LysoPA(8:0/0:0); catalyst: Glycerol-3-phosphate acyltransferase (GPAM)
3. LysoPA(8:0/0:0) + Octanoyl-CoA => Coenzyme A + PA(8:0/8:0); catalyst: 1-Acyl-sn-glycerol-3-phosphate acyltransferase epsilon

Proteins:
Glycerol-3-phosphate dehydrogenase [NAD(+)], cytoplasmic (GPD1, P21695); 1-Acyl-sn-glycerol-3-phosphate acyltransferase epsilon (AGPAT5, Q9NUQ2); Phosphatidate cytidylyltransferase 2 (CDS2, O95674); CDP-diacylglycerol--glycerol-3-phosphate 3-phosphatidyltransferase, mitochondrial (PGS1, Q32NB8); Phosphatidylglycerophosphatase and protein-tyrosine phosphatase 1 (PTPMT1, Q8WUK0); Cardiolipin synthase (CRLS1, Q9UJA2); Glycerol-3-phosphate acyltransferase

Genes in the diagram:
GPAM

Metabolites:
Coenzyme A; Cytidine monophosphate; Cytidine triphosphate; Dihydroxyacetone phosphate; Glycerol 3-phosphate; Hydrogen Ion; LysoPA(8:0/0:0); NAD; NADH; Octanoyl-CoA; PA(8:0/8:0); PG(16:0/16:0); Phosphate; Pyrophosphate; Water

References:
PMID 16678169, PMID 21173190, PMID 22409430, PMID 16460752